Biotin metabolism - Streptococcus agalactiae 2-22 (serotype Ib)
KEGG pathway sagl00780
Organism: Streptococcus agalactiae 2-22 (serotype Ib) (Prokaryotes > Bacteria > Bacilli > Streptococcus)
Projected from a reference pathway through KEGG orthologs, so not all of it need apply to this organism.
Class: Metabolism > Metabolism of cofactors and vitamins

Pimeloyl-ACP biosynthesis, BioC-BioH pathway, malonyl-ACP => pimeloyl-ACP (module M00572, partly present):
(1) Malonyl-[acyl-carrier protein] => Malonyl-[acp] methyl ester. Reaction R09543. No gene is listed for this step.
(2) Malonyl-[acp] methyl ester => 3-Ketoglutaryl-[acp] methyl ester. Malonyl-[acp] methyl ester + Malonyl-[acyl-carrier protein] <=> 3-Ketoglutaryl-[acp] methyl ester + CO2 + Acyl-carrier protein (R10115, EC 2.3.1.179). Catalysed by 3-oxoacyl-[acyl-carrier-protein] synthase II: fabF (GBS222_0105).
(3) 3-Ketoglutaryl-[acp] methyl ester => 3-Hydroxyglutaryl-[acp] methyl ester. 3-Ketoglutaryl-[acp] methyl ester + NADPH + H+ <=> 3-Hydroxyglutaryl-[acp] methyl ester + NADP+ (R10116, EC 1.1.1.100). Catalysed by 3-oxoacyl-[acyl-carrier protein] reductase: fabG (GBS222_0104), fabG (GBS222_1282).
(4) 3-Hydroxyglutaryl-[acp] methyl ester => Enoylglutaryl-[acp] methyl ester. 3-Hydroxyglutaryl-[acp] methyl ester <=> Enoylglutaryl-[acp] methyl ester + H2O (R10117, EC 4.2.1.59). Catalysed by 3-hydroxyacyl-[acyl-carrier-protein] dehydratase: fabz (GBS222_0107).
(5) Enoylglutaryl-[acp] methyl ester => Glutaryl-[acp] methyl ester. Reaction R10118. No gene is listed for this step.
(6) Glutaryl-[acp] methyl ester => 3-Ketopimeloyl-[acp] methyl ester. Glutaryl-[acp] methyl ester + Malonyl-[acyl-carrier protein] <=> 3-Ketopimeloyl-[acp] methyl ester + CO2 + Acyl-carrier protein (R10119, EC 2.3.1.179). Catalysed by 3-oxoacyl-[acyl-carrier-protein] synthase II: fabF.
(7) 3-Ketopimeloyl-[acp] methyl ester => 3-Hydroxypimeloyl-[acp] methyl ester. 3-Ketopimeloyl-[acp] methyl ester + NADPH + H+ <=> 3-Hydroxypimeloyl-[acp] methyl ester + NADP+ (R10120, EC 1.1.1.100). Catalysed by 3-oxoacyl-[acyl-carrier protein] reductase: fabG.
(8) 3-Hydroxypimeloyl-[acp] methyl ester => Enoylpimeloyl-[acp] methyl ester. 3-Hydroxypimeloyl-[acp] methyl ester <=> Enoylpimeloyl-[acp] methyl ester + H2O (R10121, EC 4.2.1.59). Catalysed by 3-hydroxyacyl-[acyl-carrier-protein] dehydratase: fabz.
(9) Enoylpimeloyl-[acp] methyl ester => Pimeloyl-[acyl-carrier protein] methyl ester. Reaction R10122. No gene is listed for this step.
(10) Pimeloyl-[acyl-carrier protein] methyl ester => Pimeloyl-[acyl-carrier protein]. Reaction R09725. No gene is listed for this step.

Further reactions:
* Biotin => Biotinyl-5'-AMP. ATP + Biotin <=> Diphosphate + Biotinyl-5'-AMP (R01074, EC 6.3.4.15). Catalysed by BirA family transcriptional regulator, biotin operon repressor / biotin---[acetyl-CoA-carboxylase] ligase: GBS222_0701.
* Biotinyl-5'-AMP => Holo-[carboxylase]. Biotinyl-5'-AMP + Apo-[carboxylase] <=> AMP + Holo-[carboxylase] (R05145, EC 6.3.4.15). Catalysed by BirA family transcriptional regulator, biotin operon repressor / biotin---[acetyl-CoA-carboxylase] ligase: GBS222_0701.
